Organism: Bos taurus
Category: Metabolite Pathway / Metabolic
Propagated by homology from SMP0017715

Description:
A triglyceride (TG, triacylglycerol, TAG, or triacylglyceride) is an ester derived from glycerol and three fatty acids. Triglycerides are the main constituents of body fat in humans and other animals, as well as vegetable fat. They are also present in the blood to enable the bidirectional transference of adipose fat and blood glucose from the liver, and are a major component of human skin oils. (Wikipedia) De novo biosynthesis of triglycerides is also known as the phosphatidic acid pathway, and it is mainly associated with the liver and adipose tissue. All membrane-localized enzymes are coloured dark green in the image. First, dihydroxyacetone phosphate (or glycerone phosphate) from glycolysis is used by the cytosolic enzyme glycerol-3-phosphate dehydrogenase [NAD(+)] to synthesize sn-glycerol 3-phosphate. Second, the mitochondrial outer membrane enzyme glycerol-3-phosphate acyltransferase esterifies an acyl-group to the sn-1 position of sn-glycerol 3-phosphate to form 1-acyl-sn-glycerol 3-phosphate (lysophosphatidic acid or LPA). The next three steps are localized to the endoplasmic reticulum membrane. The enzyme 1-acyl-sn-glycerol-3-phosphate acyltransferase converts LPA into phosphatidic acid (1,2-diacyl-sn-glycerol 3-phosphate) by esterifying an acyl-group to the sn-2 position of the glycerol backbone. Next, magnesium-dependent phosphatidate phosphatase catalyzes the conversion of phosphatidic acid into diacylglycerol. Last, the enzyme diacylglycerol O-acyltransferase synthesizes triacylglycerol from diacylglycerol and a fatty acyl-CoA.

Proteins:
Glycerol-3-phosphate dehydrogenase [NAD(+)], cytoplasmic (GPD1, Q5EA88)

Metabolites:
Coenzyme A; DG(16:0/22:0/0:0); Dihydroxyacetone phosphate; Docosanoyl-CoA; Glycerol 3-phosphate; Hydrogen Ion; LysoPA(16:0/0:0); NAD; NADH; PA(16:0/22:0); Phosphate; Stearoyl-CoA; TG(16:0/22:0/18:0); Water

Reactions among these elements:
1. Dihydroxyacetone phosphate + NADH => Glycerol 3-phosphate + NAD; catalyst: Glycerol-3-phosphate dehydrogenase [NAD(+)], cytoplasmic (GPD1)
2. LysoPA(16:0/0:0) + Docosanoyl-CoA => Coenzyme A + PA(16:0/22:0); catalyst: 1-Acyl-sn-glycerol-3-phosphate acyltransferase (AGPAT1)
3. PA(16:0/22:0) + Water => DG(16:0/22:0/0:0) + Phosphate; catalyst: Phosphatidate phosphatase
4. DG(16:0/22:0/0:0) + Stearoyl-CoA => TG(16:0/22:0/18:0) + Coenzyme A; catalyst: Diacylglycerol O-acyltransferase

References:
PMID 16305752, PMID 16276094, PMID 11860120, PMID 19393038, PMID 11827942, PMID 12077321

Pathway: De Novo Triacylglycerol Biosynthesis TG(16:0/22:0/18:0) (SMP0151851)